# Pantothenate and CoA Biosynthesis (SMP0351991, PW357781)

Organism: Escherichia coli O26:H11 str. 11368
Category: Metabolite Pathway / Metabolic
Propagated by homology from SMP0000848

## Summary
The CoA biosynthesis requires compounds from two other pathways: aspartate metabolism and valine biosynthesis. It requires a Beta-Alanine and R-pantoate. The compound (R)-pantoate is generated in two reactions, as shown by the interaction of alpha-ketoisovaleric acid, 5,10 methylene-THF and water through a 3-methyl-2-oxobutanoate hydroxymethyltransferase resulting in a tetrahydrofolic acid and a 2-dehydropantoate. 2-dehydropantoate interacts with hydrogen through a NADPH driven acetohydroxy acid isomeroreductase resulting in the release of NADP and R-pantoate. On the other hand L-aspartic acid interacts with a hydrogen ion and gets decarboxylated through an Aspartate 1- decarboxylase resulting in a carbon dioxide and a Beta-alanine. Beta-alanine and R-pantoate interact with an ATP driven pantothenate synthetase resulting in pyrophosphate, AMP, hydrogen ion and pantothenic acid. Pantothenic acid is phosphorylated through a ATP-driven pantothenate kinase resulting in a ADP, a hydrogen ion and D-4'-Phosphopantothenate. The latter interacts with a CTP and a L-cysteine resulting in a fused 4'phosphopantothenoylcysteine decarboxylase and phosphopantothenoylcysteine synthetase resulting in a hydrogen ion, a pyrophosphate, a CMP and 4-phosphopantothenoylcysteine. The latter compound interacts with a hydrogen ion through a fused 4'-phosphopantothenoylcysteine decarboxylase and phosphopantothenoylcysteine synthetase resulting in the release of carbon dioxide and 4-phosphopantetheine. 4-phosphopantetheine reacts with ATP, hydrogen ion and an phosphopantetheine adenylyltransferase resulting in a release of pyrophosphate, and dephospho-CoA. Dephospho-CoA reacts with an ATP driven dephospho-CoA kinase resulting in a ADP , a hydrogen ion and a Coenzyme A. Dephospho-CoA also reacts with 2-(5''-triphosphoribosyl)-3'-dephosphocoenzyme-A synthase (citG) to form both adenine and 2'-(5-Triphosphoribosyl)-3'-dephospho-CoA. In this pathway, all enzymes are essential for the cell growth. Biosynthetic pathway for producing CoA is same for most organisms (with exception of differences in the functionality of involved enzymes). In plants, every step is catalyzed by monofunctional enzymes instead of biofunctional enzymes.

## References
PMID 8096212, PMID 8202364, PMID 9278503, PMID 16738553, PMID 10736170, PMID 3003115, PMID 1379743, PMID 8837478, PMID 1328157, PMID 1311303, PMID 3073109, PMID 7686882, PMID 17873050, PMID 2033061, PMID 8041620